One subsystem of output (mishakula-group/BioEMMA_article), a genome-scale metabolic model of an organism or community that the file does not name: 8 reactions and 6 genes.

reaction | equation | compartment | EC | gene rule | PMID
ATP:N-acetyl-D-glucosamine 6-phosphotransferase | N-Acetyl-D-glucosamine + ATP => H+ + ADP + N-Acetyl-D-glucosamine 6-phosphate | cytosol | 2.7.1.59 | GJPNBCKF_01395 or GJPNBCKF_02466 | -
N-Acetyl-D-glucosamine-6-phosphate amidohydrolase | H2O + N-Acetyl-D-glucosamine 6-phosphate => Acetate + D-Glucosamine phosphate | cytosol | 3.5.1.25, 3.5.1.80 | GJPNBCKF_03801 | -
N-Acetyl-D-galactosamine 6-phosphate amidohydrolase | H2O + N-Acetyl-D-galactosamine 6-phosphate <=> Acetate + D-Galactosamine 6-phosphate | cytosol | 3.5.1.25, 3.5.1.80 | GJPNBCKF_03801 | -
D-glucosamine-6-phosphate aminohydrolase (ketol isomerizing) | H2O + D-Glucosamine phosphate => NH3 + D-fructose-6-phosphate | cytosol | 3.5.99.6, 5.3.1.10 | GJPNBCKF_01943 or GJPNBCKF_03800 | -
D-glucosamine-6-phosphate aminohydrolase (ketol isomerizing) | H2O + D-Glucosamine phosphate => NH3 + 6-O-phosphonato-beta-D-fructofuranose | cytosol | 3.5.99.6, 5.3.1.10 | GJPNBCKF_01943 or GJPNBCKF_03800 | -
N-Acetyl-D-glucosamine 1-phosphate 1,6-phosphomutase | N-Acetyl-D-glucosamine 6-phosphate <=> N-Acetyl-D-glucosamine1-phosphate | cytosol | 5.4.2.3, 2.7.5.2 | - | -
ATP:D-glucosamine 6-phosphotransferase | ATP + GLUM => H+ + ADP + D-Glucosamine phosphate | cytosol | 2.7.1.8 | GJPNBCKF_01114 | -
ATP:N-acetyl-D-glucosamine 6-phosphotransferase | ATP + N-Acetyl-beta-D-glucosamine => H+ + ADP + N-Acetyl-D-glucosamine 6-phosphate | cytosol | 2.7.1.59 | GJPNBCKF_01395 or GJPNBCKF_02466 | -

Genes: GJPNBCKF_01943, GJPNBCKF_03800, GJPNBCKF_01395, GJPNBCKF_02466, GJPNBCKF_01114, GJPNBCKF_03801

Subsystem: chitin derivatives degradation